1403336.3 (emmamglass/PATHGENN): Drug metabolism - other enzymes
Organism: Porphyromonas gingivalis AJW4
9 reactions and 10 genes.
The model file names no subsystems; reactions are grouped by the subsystem or pathway that their identifiers have in BiGG, VMH, KEGG or MetaCyc, so a group may be only a fragment of its pathway.
The model names genes by KEGG entries, such as pgi:PG_0925. These are probably homologs, not this organism's own genes.

- Floxuridine + ATP <-> 5-Fluorodeoxyuridine monophosphate + ADP + H+ in the cytosol. ATP:5-fluorodeoxyuridine 5'-phosphotransferase (EC 2.7.1.21), encoded by pgi:PG_0925.
- 5-FU + Ribose 1-phosphate -> 5-Fluorouridine + Phosphate in the cytosol. 5-fluorouridine:phosphate alpha-D-ribosyltransferase (EC 2.4.2.3), encoded by pgi:PG_1371.
- 5-Fluorouridine + ATP <-> 5-Fluorouridine monophosphate + ADP + H+ in the cytosol. ATP:5-fluorouridine 5'-phosphotransferase (EC 2.7.1.48), encoded by pgi:PG_1781 or pgn:PGN_0375.
- 5'-Deoxy-5-fluorocytidine + H2O + H+ <-> Doxifluridine + NH3 in the cytosol. 5'-deoxy-5-fluorocytidine aminohydrolase (EC 3.5.4.5), encoded by pgi:PG_0030.
- 6-Methylmercaptopurine + PRPP <-> 6-Methylthioinosine-5'-monophosphate + PPi + H+ in the cytosol. 6-Methylthiopurine 5'-Monophosphate Ribonucleotide:Diphosphate Phospho-D-Ribosyltransferase (EC 2.4.2.8), encoded by pgi:PG_0792.
- Mercaptopurine + PRPP <-> 6-Thioinosine 5'-monophosphate + PPi + H+ in the cytosol. 6-Thioinosine 5'-Monophosphate:Diphosphate Phospho-D-Ribosyltransferase (EC 2.4.2.8), encoded by pgi:PG_0792.
- 6-Thioinosine 5'-monophosphate + H2O + NAD <-> 6-Thioxanthine 5'-monophosphate + NADH + H+ in the cytosol. 6-thioinosine 5'-monophosphate:NAD+ oxidoreductase (EC 1.1.1.205), encoded by pgi:PG_0523 or mig:Metig_1011 or tko:TK0194.
- L-Glutamine + 6-Thioxanthine 5'-monophosphate + H2O + ATP <-> 6-Thioguanosine monophosphate + L-Glutamate + PPi + AMP + 3 H+ in the cytosol. 6-Thioxanthine 5'-Monophosphate:L-Glutamine Amido-Ligase (Amp-Forming) (EC 6.3.5.2), encoded by pgi:PG_0589.
- Thioguanine + PRPP <-> PPi + H+ + 6-Thioguanosine monophosphate in the cytosol. 6-Thioguanosine Monophosphate:Diphosphate Phospho-D-Ribosyltransferase (EC 2.4.2.8), encoded by pgi:PG_0792.